DU_145_Zielinski_2017_core (PhysiCelldFBA/dfba_sbml_models): Arginine and proline metabolism
Organism: Homo sapiens
4 reactions and 4 genes.
The model file names no subsystems; reactions are grouped by the subsystem or pathway that their identifiers have in BiGG, VMH, KEGG or MetaCyc, so a group may be only a fragment of its pathway.

reaction | equation | compartment | EC | gene rule | PMID
ARGSS: argininosuccinate synthase | L-Aspartate + ATP + L-Citrulline → AMP + N(omega)-(L-Arginino)succinate + H+ + Diphosphate | cytosol | 6.3.4.5 | ASS1 or ASS1 | -
ARGSL: argininosuccinate lyase | N(omega)-(L-Arginino)succinate ⇌ L-Arginine + Fumarate | cytosol | 4.3.2.1 | ASL | -
CBPS: carbamoyl-phosphate synthase (glutamine-hydrolysing) | 2 ATP + L-Glutamine + H2O + Bicarbonate → 2 ADP + Carbamoyl phosphate + L-Glutamate + 2 H+ + Phosphate | cytosol | 6.3.5.5 | CAD | -
P5CRm: pyrroline-5-carboxylate reductase (m) | 1-Pyrroline-5-carboxylate + 2 H+ + Nicotinamide adenine dinucleotide phosphate - reduced ⇌ Nicotinamide adenine dinucleotide phosphate + L-Proline | mitochondrion | 1.5.1.2 | PYCR1 or PYCR1 | -

Genes: ASL, ASS1, CAD, PYCR1